One subsystem of EMBL GEMs Lactobacillus jensenii SNUV360, a genome-scale metabolic model of Lactobacillus jensenii SNUV360: 4 reactions and 4 genes.
The model file names no subsystems; reactions are grouped by the subsystem or pathway that their identifiers have in BiGG, VMH, KEGG or MetaCyc, so a group may be only a fragment of its pathway.

1. Alanine racemase, EC 5.1.1.1
   L-Alanine <-> D-Alanine  (cytosol)
   Genes: alr

2. Asparagine synthase (glutamine-hydrolysing), EC 6.3.5.4
   L-Aspartate + ATP + L-Glutamine + H2O -> AMP + L-Asparagine + L-Glutamate + H+ + Diphosphate  (cytosol)
   Genes: asnB

3. Aspartate transaminase, EC 2.6.1.1
   2-Oxoglutarate + L-Aspartate <-> L-Glutamate + Oxaloacetate  (cytosol)
   Genes: BUE77_RS05360

4. Asparagine synthetase, EC 6.3.1.1
   L-Aspartate + ATP + Ammonium -> AMP + L-Asparagine + H+ + Diphosphate  (cytosol)
   Genes: asnA

Subsystem: Alanine and Aspartate Metabolism